One subsystem of AGORA2 Escherichia coli ONT H33 str C48 93, a genome-scale metabolic model of Escherichia coli ONT H33 str C48 93, version 2.01: 77 reactions and 48 genes.

reaction | equation | compartment | EC | gene rule | PMID
2,3-Cyclic UMP 3-nucleotidohydrolase | 2,3-cyclic UMP(1-) + H2O => 3-UMP(2-) + H+ | cytosol | 3.1.4.16 | C4893_RS02400 | -
2,3-Cyclic CMP 3-nucleotidohydrolase | 2,3-Cyclic CMP + H2O => 3-cmp + H+ | cytosol | 3.1.4.16 | C4893_RS02400 | -
2,3-Cyclic AMP 3-nucleotidohydrolase | 2,3-Cyclic AMP + H2O => 3-AMP(2-) + H+ | cytosol | 3.1.4.16 | C4893_RS02400 | -
2,3-Cyclic GMP 3-nucleotidohydrolase | 2,3-Cyclic GMP + H2O => 3-GMP + H+ | cytosol | 3.1.4.16 | C4893_RS02400 | -
Adenylate Kinase | AMP + ATP <=> 2 ADP | cytosol | 2.7.4.3 | 1090930.3.483_17.peg | -
adenylate kinase (Inorganic triphosphate) | AMP + triphosphate(5-) <=> ADP + Diphosphate | cytosol | 2.7.4.3 | C4893_RS20255 | -
Adentylate Kinase (GTP) | AMP + GTP <=> ADP + GDP | cytosol | 2.7.4.10, 2.7.4.4 | 1090930.3.483_17.peg | -
Adenylate Cyclase | ATP => 3,5-cyclic AMP(1-) + Diphosphate | cytosol | 4.6.1.1 | (C4893_RS08060 or C4893_RS04375) or (C4893_RS04375 or C4893_RS08060) | -
ADPribose Diphosphatase | ADPribose + H2O => AMP + 2 H+ + alpha-D-Ribose 5-phosphate | cytosol | 3.6.1.13 | C4893_RS08140 | -
AMP nucleosidase | AMP + H2O => Adenine + alpha-D-Ribose 5-phosphate | cytosol | 3.2.2.4 | C4893_RS12945 | -
adenine deaminase | Adenine + H2O + H+ => Hypoxanthine + Ammonium | cytosol | 3.5.4.2 | C4893_RS05020 | -
hypoxanthine dehydrogenase | H2O + Hypoxanthine + NAD+ => H+ + NADH + Xanthine | cytosol | 1.17.1.4 | C4893_RS21105 or C4893_RS09300 or C4893_RS09295 or C4893_RS09290 | -
Purine-Nucleoside Phosphorylase (Xanthosine) | phosphate + xanthosine <=> alpha-D-Ribose 1-phosphate + Xanthine | cytosol | 2.4.2.-, 2.4.2.1 | C4893_RS01810 or C4893_RS14215 | -
Purine-Nucleoside Phosphorylase (Adenosine) | Adenosine + phosphate <=> Adenine + alpha-D-Ribose 1-phosphate | cytosol | 2.4.2.1 | C4893_RS01810 or C4893_RS14215 | -
Ap4A hydrolase | P(1),P(4)-bis(5-adenosyl) tetraphosphate(4-) + H2O => 2 ADP + 2 H+ | cytosol | 3.6.1.41 | C4893_RS22260 | -
3, 5-Bisphosphate Nucleotidase | H2O + adenosine 3,5-bismonophosphate(4-) => AMP + phosphate | cytosol | 3.1.3.7, 3.1.3.97 | C4893_RS02395 | -
ATPcytidine 5-Phosphotransferase | ATP + Cytidine => ADP + CMP + H+ | cytosol | 2.7.1.213, 2.7.1.48 | C4893_RS12635 | -
cytidine kinase (GTP) | Cytidine + GTP => CMP + GDP + H+ | cytosol | 2.7.1.213, 2.7.1.48 | C4893_RS12635 | -
Cytidylate Kinase (CMP) | ATP + CMP <=> ADP + CDP | cytosol | 2.7.4.14, 2.7.4.25 | C4893_RS19295 | -
adenylate kinase (CTP) | AMP + CTP <=> ADP + CDP | cytosol | - | 1090930.3.483_17.peg | -
Nucleoside-Diphosphate Kinase (ATP:CDP) | ATP + CDP <=> ADP + CTP | cytosol | 2.7.4.6 | C4893_RS10865 | -
dCTP deaminase | CTP + H2O + H+ => Ammonium + UTP | cytosol | 3.5.4.13 | C4893_RS12640 | -
CTP Synthase (NH3) | ATP + Ammonium + UTP => ADP + CTP + 2 H+ + phosphate | cytosol | 6.3.4.2 | C4893_RS09745 | -
ribonucleoside-triphosphate reductase (CTP) | CTP + Reduced thioredoxin => dCTP + H2O + Oxidized thioredoxin | cytosol | 1.17.4.2 | C4893_RS02300 | -
adenylate kinase (dCTP) | AMP + dCTP <=> ADP + dCDP | cytosol | - | 1090930.3.483_17.peg | -
Cytidylate Kinase (dCMP) | ATP + dCMP <=> ADP + dCDP | cytosol | 2.7.4.13, 2.7.4.14, 2.7.4.25 | C4893_RS19295 | -
Nucleoside-Diphosphate Kinase (ATP:dCDP) | ATP + dCDP <=> ADP + dCTP | cytosol | 2.7.4.6 | C4893_RS10865 | -
dCTP deaminase | dCTP + H2O + H+ => dUTP + Ammonium | cytosol | 3.5.4.13 | C4893_RS12640 | -
adenylate kinase (dUTP) | AMP + dUTP <=> ADP + dUDP | cytosol | - | 1090930.3.483_17.peg | -
Nucleoside-Diphosphate Kinase (ATP:dUDP) | ATP + dUDP <=> ADP + dUTP | cytosol | 2.7.4.6 | C4893_RS10865 | -
UTPcytidine 5-phosphotransferase | Cytidine + UTP => CMP + H+ + UDP | cytosol | 2.7.1.48 | C4893_RS12635 | -
Nucleoside-Diphosphate Kinase (ATP:UDP) | ATP + UDP <=> ADP + UTP | cytosol | 2.7.4.6 | 1090930.3.2520_16.peg | -
ribonucleoside-triphosphate reductase (UTP) | Reduced thioredoxin + UTP => dUTP + H2O + Oxidized thioredoxin | cytosol | 1.17.4.2 | C4893_RS02300 | -
Uridine triphosphate:AMP phosphotransferase | AMP + UTP <=> ADP + UDP | cytosol | 2.7.4.10 | 1090930.3.483_17.peg | -
Ribonucleoside-Diphosphate Reductase (CDP) | CDP + Reduced thioredoxin => dCDP + H2O + Oxidized thioredoxin | cytosol | 1.17.4.1 | C4893_RS11815 or (C4893_RS10235 and C4893_RS10230 and C4893_RS10225) or C4893_RS11820 | -
Deoxyguanylate Kinase (dGMP:ATP) | ATP + dGMP <=> ADP + dGDP | cytosol | 2.7.4.12, 2.7.4.13, 2.7.4.8 | C4893_RS03000 or C4893_RS05155 | -
adenylate kinase (dGTP) | AMP + dGTP <=> ADP + dGDP | cytosol | - | 1090930.3.483_17.peg | -
Nucleoside-Diphosphate Kinase (ATP:dGDP) | ATP + dGDP <=> ADP + dGTP | cytosol | 2.7.4.6 | C4893_RS10865 | -
Deoxyuridine Kinase (ATP:Deoxyuridine) | ATP + Deoxyuridine => ADP + dUMP + H+ | cytosol | 2.7.1.145, 2.7.1.21 | C4893_RS17555 | -
Thymidylate Synthase | dUMP + 5,10-Methylenetetrahydrofolate => 7,8-Dihydrofolate + dTMP | cytosol | 2.1.1.45 | 1090930.3.2808_20.peg | -
DTMP Kinase | ATP + dTMP => ADP + dTDP | cytosol | 2.7.4.12, 2.7.4.13, 2.7.4.9 | C4893_RS18125 | -
adenylate kinase (dTTP) | AMP + dTTP <=> ADP + dTDP | cytosol | - | 1090930.3.483_17.peg | -
Nucleoside-Diphosphate Kinase (ATP:dTDP) | ATP + dTDP <=> ADP + dTTP | cytosol | 2.7.4.6 | C4893_RS10865 | -
Deoxyuridine Phosphorylase | Deoxyuridine + phosphate <=> 2-Deoxy-D-ribose 1-phosphate + uracil | cytosol | 2.4.2.1, 2.4.2.2, 2.4.2.3, 2.4.2.4 | C4893_RS01810 | -
guanosine-5-triphosphate,3-diphosphate diphosphatase | Guanosine 3-diphosphate 5-triphosphate + H2O => H+ + phosphate + Guanosine 3,5-bis(diphosphate) | cytosol | 3.6.1.40 | C4893_RS04515 | -
guanosine-3,5-bis(diphosphate) 3-diphosphatase | H2O + Guanosine 3,5-bis(diphosphate) => GDP + Diphosphate | cytosol | 3.1.7.2 | C4893_RS09725 or C4893_RS05145 | -
Inosine hydrolase | H2O + Inosine => Hypoxanthine + D-ribose | cytosol | 3.2.2.8 | C4893_RS12170 or C4893_RS22355 | -
Nucleoside-Diphosphate Kinase (ATP:GDP) | ATP + GDP <=> ADP + GTP | cytosol | 2.7.4.6 | C4893_RS10865 | -
5-Nucleotidase (dAMP) | dAMP(2-) + H2O => 2-deoxyadenosine + phosphate | cytosol | 3.1.3.5, 3.1.3.89 | C4893_RS20225 | -
Deoxyadenosine Deaminase | 2-deoxyadenosine + H2O + H+ => Deoxyinosine + Ammonium | cytosol | 3.5.4.4 | C4893_RS15155 | -
5-Nucleotidase (AMP) | AMP + H2O => Adenosine + phosphate | cytosol | 3.1.3.5 | C4893_RS20225 | -
5-Nucleotidase (dGMP) | dGMP + H2O => Deoxyguanosine + phosphate | cytosol | 3.1.3.5, 3.1.3.89 | C4893_RS20225 | -
Ribonucleoside-Diphosphate Reductase (ADP) | ADP + Reduced thioredoxin => dADP + H2O + Oxidized thioredoxin | cytosol | 1.17.4.1 | C4893_RS11815 or (C4893_RS10225 and C4893_RS10235 and C4893_RS10230) or C4893_RS11820 | -
adenylate kinase (dATP) | AMP + dATP <=> ADP + dADP | cytosol | - | 1090930.3.483_17.peg | -
guanylate kinase (GMPdATP) | dATP + GMP <=> dADP + GDP | cytosol | 2.7.4.8 | C4893_RS03000 or C4893_RS05155 | -
Nucleoside-Diphosphate Kinase (ATP:dADP) | ATP + dADP <=> ADP + dATP | cytosol | 2.7.4.6 | C4893_RS10865 | -
ATP:AMP Phosphotransferase Ec:2.7.4.11 | ATP + dAMP(2-) <=> ADP + dADP | cytosol | 2.7.4.11 | C4893_RS20255 | -
Ribonucleoside-Diphosphate Reductase (GDP) | GDP + Reduced thioredoxin => dGDP + H2O + Oxidized thioredoxin | cytosol | 1.17.4.1 | C4893_RS11815 or (C4893_RS10225 and C4893_RS10230 and C4893_RS10235) or C4893_RS11820 | -
Ribonucleoside-Diphosphate Reductase (UDP) | Reduced thioredoxin + UDP => dUDP + H2O + Oxidized thioredoxin | cytosol | 1.17.4.1 | C4893_RS11815 or (C4893_RS10235 and C4893_RS10230 and C4893_RS10225) or C4893_RS11820 | -
ribonucleoside-triphosphate reductase (ATP) | ATP + Reduced thioredoxin => dATP + H2O + Oxidized thioredoxin | cytosol | 1.17.4.2 | C4893_RS02300 | -
ribonucleoside-triphosphate reductase (GTP) | GTP + Reduced thioredoxin => dGTP + H2O + Oxidized thioredoxin | cytosol | 1.17.4.2 | C4893_RS02300 | -
Sulfate Adenylyltransferase | ATP + H+ + sulfate => 5-adenylyl sulfate(2-) + Diphosphate | cytosol | 2.7.7.4 | 1090930.3.2737_9.peg or 1090930.3.2738_10.peg | -
Adenylyl-Sulfate Kinase | 5-adenylyl sulfate(2-) + ATP => ADP + H+ + Phosphoadenosine phosphosulfate | cytosol | 2.7.1.25 | 1090930.3.2736.peg | -
Thymidine Kinase (ATP:Thymidine) | ATP + Thymidine => ADP + dTMP + H+ | cytosol | 2.7.1.145, 2.7.1.21 | C4893_RS17555 | -
UMP Kinase | ATP + UMP <=> ADP + UDP | cytosol | 2.7.4.14, 2.7.4.22, 2.7.4.4 | - | -
Adenylosuccinate Synthase | L-aspartate + GTP + IMP => N6-(1,2-Dicarboxyethyl)-AMP + GDP + 2 H+ + phosphate | cytosol | 6.3.4.4 | 1090930.3.4319.peg | -
ITPcytidine 5-phosphotransferase | Cytidine + ITP(3-) => CMP + H+ + IDP(3-) | cytosol | 2.7.4.14 | C4893_RS19295 | -
Nucleoside-Diphosphate Kinase (ATP:IDP) | ATP + IDP(3-) <=> ADP + ITP(3-) | cytosol | 2.7.4.6 | C4893_RS10865 | -
Guanylate Kinase (GMP:ATP) | ATP + GMP <=> ADP + GDP | cytosol | 2.7.4.8 | C4893_RS03000 or C4893_RS05155 | -
GMP Reductase | GMP + 2 H+ + NADPH => IMP + NADP+ + Ammonium | cytosol | 1.7.1.7 | 1090930.3.106.peg | -
IMP Dehydrogenase | H2O + IMP + NAD+ => H+ + NADH + Xanthosine 5-phosphate | cytosol | 1.1.1.205 | 1090930.3.2508_19.peg | -
GMP Synthase | ATP + L-glutamine + H2O + Xanthosine 5-phosphate => AMP + L-glutamate + GMP + 2 H+ + Diphosphate | cytosol | 6.3.5.2 | 1090930.3.2509_17.peg | -
5-Nucleotidase (GMP) | GMP + H2O => Guanosine + phosphate | cytosol | 3.1.3.5 | C4893_RS20225 | -
Guanosine ribohydrolase | Guanosine + H2O => Guanine + D-ribose | cytosol | 3.2.2.1 | C4893_RS12170 or C4893_RS22355 | -
guanosine kinase | ATP + Guanosine => ADP + GMP + H+ | cytosol | 2.7.1.73 | C4893_RS20240 | -
5-Nucleotidase (XMP) | H2O + Xanthosine 5-phosphate => phosphate + xanthosine | cytosol | 3.1.3.5 | C4893_RS20225 | -
Xanthosine hydrolase | H2O + xanthosine => D-ribose + Xanthine | cytosol | 3.2.2.8 | C4893_RS12170 or C4893_RS22355 | -

Genes: C4893_RS02400, C4893_RS05020, 1090930.3.483_17.peg, C4893_RS20255, C4893_RS08060, C4893_RS04375, C4893_RS08140, 1090930.3.2736.peg, 1090930.3.4319.peg, C4893_RS12945, C4893_RS22260, C4893_RS02395, C4893_RS09745, C4893_RS12635, C4893_RS19295, C4893_RS15155, C4893_RS12640, C4893_RS03000, C4893_RS05155, C4893_RS18125, C4893_RS17555, C4893_RS01810, 1090930.3.106.peg, 1090930.3.2509_17.peg, C4893_RS12170, C4893_RS22355, C4893_RS20240, C4893_RS04515, C4893_RS21105, C4893_RS09300, C4893_RS09295, C4893_RS09290, 1090930.3.2508_19.peg, C4893_RS10865, 1090930.3.2520_16.peg, C4893_RS20225, C4893_RS09725, C4893_RS05145, C4893_RS14215, C4893_RS11815, C4893_RS10225, C4893_RS10235, C4893_RS10230, C4893_RS11820, C4893_RS02300, 1090930.3.2737_9.peg, 1090930.3.2738_10.peg, 1090930.3.2808_20.peg

Subsystem: Nucleotide interconversion